Vitamin B6 metabolism in Lactobacillus hominis DSM 23910 = CRBIP 24.179
Subsystem of 872328.3 (emmamglass/ProbioticsAndWomensHealth), a genome-scale metabolic model of Lactobacillus hominis DSM 23910 = CRBIP 24.179. It holds 4 reactions and 4 genes.
The model file names no subsystems; reactions are grouped by the subsystem or pathway that their identifiers have in BiGG, VMH, KEGG or MetaCyc, so a group may be only a fragment of its pathway.
Identifiers like rhoz:GXP67_28085 are KEGG genes, often of other species, which seem to stand in for this genome's matching genes.

- Pyridoxol + NADP <-> Pyridoxal + NADPH + H+ in the cytosol. PYRIDOXINE-4-DEHYDROGENASE-RXN (EC 1.1.1.65), encoded by rhoz:GXP67_28085 or lmal:LM596_00860.
- 4-(Phosphonooxy)-threonine + NAD <-> 2-Amino-3-oxo-4-phosphonooxybutyrate + NADH + H+ in the cytosol. NAD-dependent threonine 4-phosphate dehydrogenase (EC 1.1.1.262), encoded by rhj:HZY79_12550.
- H+ + 2-Amino-3-oxo-4-phosphonooxybutyrate -> 3-Amino-2-oxopropyl phosphate + CO2 in the cytosol. rxn05116, encoded by rhj:HZY79_12550.
- H2O + 4-(Phosphonooxy)-threonine -> 4-Hydroxy-L-threonine + Phosphate in the cytosol. O-Phospho-4-hydroxy-L-threonine phospho-lyase (adding water) (EC 4.2.3.1), encoded by lpw:LpgJCM5343_08720.